Glyoxylate and dicarboxylate metabolism in Ruminococcus torques L2-14
Subsystem of Path2Models BMID000000142682, a genome-scale metabolic model of Ruminococcus torques L2-14. It holds 11 reactions and 15 genes.
The model assigns no subsystems; reactions are grouped by the KEGG pathway of their KEGG reaction, so a group may be only a fragment of its pathway. Arrows are two-way because the pipeline did not curate directions.

1. isocitrate hydro-lyase (cis-aconitate-forming) (MNXR30609_i), EC 4.2.1.3
   H2O + cis-aconitate(3-) ⇌ isocitrate(3-)  (intracellular)
   Genes: RTO_14980

2. citrate hydro-lyase (cis-aconitate-forming) (MNXR443_i), EC 4.2.1.3, 4.2.1.4
   H2O + cis-aconitate(3-) ⇌ citrate  (intracellular)
   Genes: RTO_14980

3. acetyl-CoA:oxaloacetate C-acetyltransferase (thioester-hydrolysing) (MNXR1298_i), EC 2.3.3.1, 2.3.3.3, 4.1.3.7
   H2O + acetyl-CoA(4-) + oxaloacetate ⇌ H(+) + CoA + citrate  (intracellular)
   Genes: RTO_07040 or RTO_15010

4. Acetyl-CoA:acetyl-CoA C-acetyltransferase (MNXR341_i), EC 2.3.1.16, 2.3.1.9
   CoA + acetoacetyl-CoA(4-) ⇌ 2 acetyl-CoA(4-)  (intracellular)
   Genes: RTO_09160 or RTO_23180

5. L-Glutamate:ammonia ligase (ADP-forming) (MNXR32767_i), EC 6.3.1.2
   H(+) + L-glutamine zwitterion + ADP + phosphate ⇌ NH4(+) + ATP + L-glutamate  (intracellular)
   Genes: RTO_14420 or RTO_29470

6. 4-hydroxy-2-oxoglutarate glyoxylate-lyase (pyruvate-forming) (MNXR1487_i), EC 4.1.1.3, 4.1.2.14, 4.1.3.16
   pyruvate + glyoxylate ⇌ 4-hydroxy-2-oxoglutarate(2-)  (intracellular)
   Genes: RTO_10960

7. 1,2-Ethanediol:NAD+ oxidoreductase (MNXR14888_i), EC 1.1.1.77
   H(+) + NADH(2-) + glycolaldehyde ⇌ ethylene glycol + NAD(+)  (intracellular)
   Genes: RTO_07870

8. (R,R)-tartrate hydro-lyase (oxaloacetate-forming) (MNXR4981_i), EC 4.2.1.32, 4.2.1.81
   H2O + oxaloacetate ⇌ L-tartrate  (intracellular)
   Genes: RTO_23470 or RTO_23480

9. 2-Phosphoglycolate phosphohydrolase (MNXR4193_i), EC 3.1.3.18
   H2O + 2-phosphonatoglycolate(3-) ⇌ glycolate + phosphate  (intracellular)
   Genes: RTO_17080 or RTO_17500 or RTO_17590

10. 5,10-Methylenetetrahydrofolate:glycine hydroxymethyltransferase (MNXR2619_i), EC 2.1.2.1
   (6R)-5,10-methylenetetrahydrofolate + H2O + glycine ⇌ L-serine + (6S)-5,6,7,8-tetrahydrofolate  (intracellular)
   Genes: RTO_17970

11. L-Serine:glyoxylate aminotransferase (MNXR5465_i), EC 2.6.1.45
   L-serine + glyoxylate ⇌ glycine + 3-hydroxypyruvate  (intracellular)
   Genes: RTO_17970